Psychrobacter_sp__S10_bc08__testmultiplegenomes_RAST_fbamodel_SEED_model (TheMEMOLab/SalmonMicrobialGenomeAtlas_SMGA), a genome-scale metabolic model of Psychrobacter sp.: subsystems with one or two reactions
The model file names no subsystems; reactions are grouped by the subsystem or pathway that their identifiers have in BiGG, VMH, KEGG or MetaCyc, so a group may be only a fragment of its pathway.

(aminomethyl)phosphonate degradation
1. diphosphate phosphohydrolase, EC 3.6.1.1
   H2O + PPi -> 2 Phosphate + H+  (cytosol_0)
   Genes: Psychrobacter_sp._S10_bc08__testmultiplegenomes.RAST.CDS.2612

Taurine and hypotaurine metabolism
1. ATP:acetate phosphotransferase, EC 2.7.2.1, 2.7.2.15
   ATP + Acetate <-> ADP + Acetylphosphate  (cytosol_0)
   Genes: Psychrobacter_sp._S10_bc08__testmultiplegenomes.RAST.CDS.547
2. acetyl CoA phosphate acetyltransferase, EC 2.3.1.8
   Phosphate + Acetyl-CoA <-> CoA + Acetylphosphate  (cytosol_0)
   Genes: Psychrobacter_sp._S10_bc08__testmultiplegenomes.RAST.CDS.548

Carbon fixation in photosynthetic organisms
1. Sedoheptulose 1,7-bisphosphate D-glyceraldehyde-3-phosphate-lyase, EC 4.1.2.-, 4.1.2.13
   Sedoheptulose 1,7-bisphosphate <-> Glycerone-phosphate + D-Erythrose4-phosphate  (cytosol_0)
   Genes: Psychrobacter_sp._S10_bc08__testmultiplegenomes.RAST.CDS.1730 or Psychrobacter_sp._S10_bc08__testmultiplegenomes.RAST.CDS.709
2. D Fructose 6 phosphate D glyceraldehyde 3 phosphate glycolaldehyde transferase, EC 2.2.1.1
   D-fructose-6-phosphate + Glyceraldehyde3-phosphate <-> D-Xylulose5-phosphate + D-Erythrose4-phosphate  (cytosol_0)
   Genes: Psychrobacter_sp._S10_bc08__testmultiplegenomes.RAST.CDS.1509

Carbon fixation pathways in prokaryotes
1. propanoyl CoA NADP plus 2 oxidoreductase, EC 1.3.1.-, 1.3.1.84
   NADPH + Acrylyl-CoA <-> NADP + Propionyl-CoA  (cytosol_0)
   Genes: Psychrobacter_sp._S10_bc08__testmultiplegenomes.RAST.CDS.1597 or Psychrobacter_sp._S10_bc08__testmultiplegenomes.RAST.CDS.798 or Psychrobacter_sp._S10_bc08__testmultiplegenomes.RAST.CDS.799
2. Succinate:(acceptor) oxidoreductase, EC 1.3.99.1
   FAD + Succinate + H+ -> Fumarate + FADH2  (cytosol_0)
   Genes: Psychrobacter_sp._S10_bc08__testmultiplegenomes.RAST.CDS.687 or Psychrobacter_sp._S10_bc08__testmultiplegenomes.RAST.CDS.688

superoxide radicals degradation
1. Superoxide:superoxide oxidoreductase, EC 1.15.1.1
   O2 + H2O2 -> 2 H+ + 2 O2-  (cytosol_0)
   Genes: Psychrobacter_sp._S10_bc08__testmultiplegenomes.RAST.CDS.1459 or Psychrobacter_sp._S10_bc08__testmultiplegenomes.RAST.CDS.1085

Nitrogen metabolism
1. carbonate hydro lyase carbon dioxide forming, EC 4.2.1.1
   H+ + H2CO3 <-> H2O + CO2  (cytosol_0)
   Genes: Psychrobacter_sp._S10_bc08__testmultiplegenomes.RAST.CDS.523
2. carbamate hydro-lyase, EC 3.5.1.110, 4.2.1.104
   2 H+ + Carbamate -> CO2 + NH3  (cytosol_0)
   Genes: unknown gene

Fructose and mannose metabolism
1. D-Fructose 1-phosphate D-glyceraldehyde-3-phosphate-lyase, EC 4.1.2.13
   D-fructose-1-phosphate <-> Glycerone-phosphate + D-Glyceraldehyde  (cytosol_0)
   Genes: Psychrobacter_sp._S10_bc08__testmultiplegenomes.RAST.CDS.1730
2. D-Mannose 6-phosphate 1,6-phosphomutase, EC 5.4.2.8
   D-mannose-6-phosphate <-> D-Mannose1-phosphate  (cytosol_0)
   Genes: Psychrobacter_sp._S10_bc08__testmultiplegenomes.RAST.CDS.77 or Psychrobacter_sp._S10_bc08__testmultiplegenomes.RAST.CDS.670

ATP biosynthesis
1. F1 ATPase, EC 3.6.3.14, 7.1.2.2
   ADP [cytosol_0] + Phosphate [cytosol_0] + 4 H+ [extracellular_0] <-> H2O [cytosol_0] + ATP [cytosol_0] + 3 H+ [cytosol_0]
   Genes: Psychrobacter_sp._S10_bc08__testmultiplegenomes.RAST.CDS.960 or Psychrobacter_sp._S10_bc08__testmultiplegenomes.RAST.CDS.959 or (Psychrobacter_sp._S10_bc08__testmultiplegenomes.RAST.CDS.965 and Psychrobacter_sp._S10_bc08__testmultiplegenomes.RAST.CDS.961 and Psychrobacter_sp._S10_bc08__testmultiplegenomes.RAST.CDS.966 and Psychrobacter_sp._S10_bc08__testmultiplegenomes.RAST.CDS.962 and Psychrobacter_sp._S10_bc08__testmultiplegenomes.RAST.CDS.964 and Psychrobacter_sp._S10_bc08__testmultiplegenomes.RAST.CDS.957) or Psychrobacter_sp._S10_bc08__testmultiplegenomes.RAST.CDS.958

superpathway of methylglyoxal degradation
1. D-lactate dehydrogenase, EC 1.1.-.-, 1.1.2.4, 1.1.5.-
   D-Lactate + Ubiquinone-8 -> Pyruvate + Ubiquinol-8  (cytosol_0)
   Genes: Psychrobacter_sp._S10_bc08__testmultiplegenomes.RAST.CDS.1952 or Psychrobacter_sp._S10_bc08__testmultiplegenomes.RAST.CDS.2322

aerobic respiration I (cytochrome c)
1. dihydronicotinamide adenine dinucleotide coenzyme Q reductase, EC 1.6.5.2, 1.6.5.3, 1.6.5.9
   NADH + H+ + Ubiquinone-8 -> NAD + Ubiquinol-8  (cytosol_0)
   Genes: Psychrobacter_sp._S10_bc08__testmultiplegenomes.RAST.CDS.715 or Psychrobacter_sp._S10_bc08__testmultiplegenomes.RAST.CDS.797 or Psychrobacter_sp._S10_bc08__testmultiplegenomes.RAST.CDS.2064
2. fumarate reductase complex ie FRD involved in anaerobic respiration repressed in aerobic respiration, EC 1.3.5.1, 1.3.99.1
   Succinate + Ubiquinone-8 -> Fumarate + Ubiquinol-8  (cytosol_0)
   Genes: (Psychrobacter_sp._S10_bc08__testmultiplegenomes.RAST.CDS.688 and Psychrobacter_sp._S10_bc08__testmultiplegenomes.RAST.CDS.687) or Psychrobacter_sp._S10_bc08__testmultiplegenomes.RAST.CDS.685 or Psychrobacter_sp._S10_bc08__testmultiplegenomes.RAST.CDS.686

Sulfur metabolism
1. adenosine 3 5 bisphosphate sulfite oxidized thioredoxin oxidoreductase 3 phosphoadenosine 5 phosphosulfate forming, EC 1.8.4.8
   3-phosphoadenylylsulfate + trdrd -> Adenosine 3-5-bisphosphate + H+ + Sulfite + trdox  (cytosol_0)
   Genes: Psychrobacter_sp._S10_bc08__testmultiplegenomes.RAST.CDS.2217 or Psychrobacter_sp._S10_bc08__testmultiplegenomes.RAST.CDS.1011
2. hydrogen-sulfide:NADP+ oxidoreductase, EC 1.8.1.2, 1.8.2.2
   3 NADPH + 3 H+ + Sulfite -> 3 H2O + 3 NADP + H2S  (cytosol_0)
   Genes: Psychrobacter_sp._S10_bc08__testmultiplegenomes.RAST.CDS.2219

methanogenesis from H2 and CO2
1. rxn46184_c0, EC 1.2.7.12
   H2O + Formyl-methanofurans + 2 Oxidizedferredoxin <-> CO2 + H+ + Methanofurans + 2 Reducedferredoxin  (cytosol_0)
   Genes: Psychrobacter_sp._S10_bc08__testmultiplegenomes.RAST.CDS.703

sedoheptulose bisphosphate bypass
1. ATP:Sedoheptulose 7-phosphate 1-phosphotransferase, EC 2.7.1.11
   Sedoheptulose7-phosphate + ATP -> H+ + ADP + Sedoheptulose 1,7-bisphosphate  (cytosol_0)
   Genes: unknown gene

Biosynthesis of siderophore group nonribosomal peptides
1. Isochorismate pyruvate-hydrolase, EC 3.3.2.1
   H2O + Isochorismate -> Pyruvate + 2,3-Dihydroxy-2,3-dihydrobenzoate  (cytosol_0)
   Genes: Psychrobacter_sp._S10_bc08__testmultiplegenomes.RAST.CDS.754 or Psychrobacter_sp._S10_bc08__testmultiplegenomes.RAST.CDS.1096

superpathway of (Kdo)2-lipid A biosynthesis
1. D arabinose 5 phosphate aldose ketose isomerase, EC 5.3.1.13
   D-Arabinose5-phosphate <-> D-Ribulose5-phosphate  (cytosol_0)
   Genes: Psychrobacter_sp._S10_bc08__testmultiplegenomes.RAST.CDS.2105

Inositol phosphate metabolism
1. 1D myo Inositol 1 phosphate phosphohydrolase, EC 3.1.3.25
   H2O + Inositol 1-phosphate -> Phosphate + L-Inositol  (cytosol_0)
   Genes: Psychrobacter_sp._S10_bc08__testmultiplegenomes.RAST.CDS.515
2. 1D myo Inositol 4 phosphate phosphohydrolase, EC 3.1.3.25
   H2O + Inositol 4-phosphate -> Phosphate + L-Inositol  (cytosol_0)
   Genes: Psychrobacter_sp._S10_bc08__testmultiplegenomes.RAST.CDS.515

sporopollenin precursors biosynthesis
1. lauroyl CoA hydrolase, EC 3.1.2.2
   H2O + Lauroyl-CoA -> CoA + H+ + ddca  (cytosol_0)
   Genes: Psychrobacter_sp._S10_bc08__testmultiplegenomes.RAST.CDS.1017

Cyanoamino acid metabolism
1. (5-Glutamyl)-peptide:amino-acid 5-glutamyltransferase, EC 2.3.2.2
   L-Glutamate + L-3-Cyanoalanine <-> H2O + gamma-Glutamyl-beta-cyanoalanine  (cytosol_0)
   Genes: Psychrobacter_sp._S10_bc08__testmultiplegenomes.RAST.CDS.2442

L-lysine biosynthesis I
1. L Aspartate 4 semialdehyde hydro lyase adding pyruvate and cyclizing, EC 4.2.1.52
   Pyruvate + L-Aspartate4-semialdehyde -> 2 H2O + H+ + Dihydrodipicolinate  (cytosol_0)
   Genes: Psychrobacter_sp._S10_bc08__testmultiplegenomes.RAST.CDS.625

superpathway of phospholipid biosynthesis I (bacteria)
1. acyl CoA sn glycerol 3 phosphate 1 O acyltransferase, EC 2.3.1.15
   Glycerol-3-phosphate + strcoa -> CoA + 1-octadecanoyl-sn-glycerol 3-phosphate  (cytosol_0)
   Genes: Psychrobacter_sp._S10_bc08__testmultiplegenomes.RAST.CDS.643

Aminobenzoate degradation
1. Acylamide aminohydrolase, EC 3.5.1.4
   H2O + Benzamide -> NH3 + Benzoate  (cytosol_0)
   Genes: Psychrobacter_sp._S10_bc08__testmultiplegenomes.RAST.CDS.1947

Ascorbate and aldarate metabolism
1. L-Arabinonate hydro-lyase, EC 4.2.1.25
   L-Arabinonate -> H2O + 2-Dehydro-3-deoxy-L-pentonate  (cytosol_0)
   Genes: Psychrobacter_sp._S10_bc08__testmultiplegenomes.RAST.CDS.1637

Tyrosine metabolism
1. 5 Carboxymethyl 2 hydroxymuconate delta2 delta4 2 oxo delta3 isomerase, EC 5.3.3.10
   5-Carboxymethyl-2-hydroxymuconate <-> 5-Carboxy-2-oxohept-3-enedioate  (cytosol_0)
   Genes: Psychrobacter_sp._S10_bc08__testmultiplegenomes.RAST.CDS.641
2. 4 fumarylacetoacetate fumarylhydrolase, EC 3.7.1.2
   H+ + Fumarate + Acetoacetate <-> H2O + Fumarylacetoacetate  (cytosol_0)
   Genes: Psychrobacter_sp._S10_bc08__testmultiplegenomes.RAST.CDS.2424 or (Psychrobacter_sp._S10_bc08__testmultiplegenomes.RAST.CDS.1631 or Psychrobacter_sp._S10_bc08__testmultiplegenomes.RAST.CDS.422)

Lipoic acid metabolism
1. ATP:lipoate adenylyltransferase, EC 2.7.7.63
   ATP + Lipoate -> PPi + Lipoyl-AMP  (cytosol_0)
   Genes: Psychrobacter_sp._S10_bc08__testmultiplegenomes.RAST.CDS.573 or Psychrobacter_sp._S10_bc08__testmultiplegenomes.RAST.CDS.572
2. ATP:lipoate adenylyltransferase, EC 2.7.7.63
   ATP + (R)-Lipoic acid -> PPi + Lipoyl-AMP  (cytosol_0)
   Genes: Psychrobacter_sp._S10_bc08__testmultiplegenomes.RAST.CDS.572 or Psychrobacter_sp._S10_bc08__testmultiplegenomes.RAST.CDS.573

Galactose metabolism
1. UDPglucose 4-epimerase, EC 5.1.3.2
   UDP-glucose <-> UDP-galactose  (cytosol_0)
   Genes: Psychrobacter_sp._S10_bc08__testmultiplegenomes.RAST.CDS.674

rubber biosynthesis
1. Farnesyl diphosphate Isopentenyl diphosphate farnesyl cistransferase, EC 2.5.1.-
   Isopentenyldiphosphate + Farnesyldiphosphate -> PPi + H+ + trans,trans,cis-Geranylgeranyl diphosphate  (cytosol_0)
   Genes: Psychrobacter_sp._S10_bc08__testmultiplegenomes.RAST.CDS.2836

formaldehyde oxidation II (glutathione-dependent)
1. S-(hydroxymethyl)glutathione:NADP+ oxidoreductase, EC 1.1.1.284
   NADP + S-(Hydroxymethyl)glutathione <-> NADPH + H+ + S-Formylglutathione  (cytosol_0)
   Genes: Psychrobacter_sp._S10_bc08__testmultiplegenomes.RAST.CDS.1416

Geraniol degradation
1. 3 hydroxy 3 4 methylpent 3 en 1 ylglutaryl CoA acetate lyase 7 methyl 3 oxooct 6 enoyl CoA forming, EC 4.1.3.26, 4.1.3.4
   3-Hydroxy-3-(4-methylpent-3-en-1-yl)glutaryl-CoA <-> Acetate + 7-Methyl-3-oxo-6-octenoyl-CoA  (cytosol_0)
   Genes: Psychrobacter_sp._S10_bc08__testmultiplegenomes.RAST.CDS.408

adenosylcobalamin biosynthesis II (aerobic)
1. S-adenosyl-L-methionine:uroporphyrinogen-III C-methyltransferase, EC 2.1.1.107
   S-Adenosyl-L-methionine + UroporphyrinogenIII <-> S-Adenosyl-homocysteine + H+ + Precorrin 1  (cytosol_0)
   Genes: Psychrobacter_sp._S10_bc08__testmultiplegenomes.RAST.CDS.2214 or Psychrobacter_sp._S10_bc08__testmultiplegenomes.RAST.CDS.2215
2. S-adenosyl-L-methionine:precorrin-1 C-methyltransferase, EC 2.1.1.107
   S-Adenosyl-L-methionine + Precorrin 1 <-> S-Adenosyl-homocysteine + Precorrin 2  (cytosol_0)
   Genes: Psychrobacter_sp._S10_bc08__testmultiplegenomes.RAST.CDS.2215 or Psychrobacter_sp._S10_bc08__testmultiplegenomes.RAST.CDS.2214

D-Alanine metabolism
1. alanine racemase, EC 5.1.1.1
   L-Alanine <-> D-Alanine  (cytosol_0)
   Genes: Psychrobacter_sp._S10_bc08__testmultiplegenomes.RAST.CDS.2140
2. D-AlanineD-Alanine ligase (ADP-forming), EC 6.3.2.4
   ATP + 2 D-Alanine -> ADP + Phosphate + H+ + Ala-Ala  (cytosol_0)
   Genes: Psychrobacter_sp._S10_bc08__testmultiplegenomes.RAST.CDS.1315

Biosynthesis of unsaturated fatty acids
1. Stearoyl CoA hydrolase, EC 3.1.2.2
   H2O + strcoa -> CoA + H+ + ocdca  (cytosol_0)
   Genes: Psychrobacter_sp._S10_bc08__testmultiplegenomes.RAST.CDS.1017

Tryptophan metabolism
1. rxn02989
   2-Amino-3-carboxymuconate semialdehyde -> H2O + Quinolinate  (cytosol_0)
   Genes: unknown gene
2. Indole-3-acetamide amidohydrolase, EC 3.5.1.4
   H2O + Indole-3-acetamide -> NH3 + Indoleacetate  (cytosol_0)
   Genes: Psychrobacter_sp._S10_bc08__testmultiplegenomes.RAST.CDS.1947

phenylmercury acetate degradation
1. Hg:NADP+ oxidoreductase, EC 1.16.1.1
   NADP + Hg <-> NADPH + H+ + Hg2+  (cytosol_0)
   Genes: Psychrobacter_sp._S10_bc08__testmultiplegenomes.RAST.CDS.1961 or Psychrobacter_sp._S10_bc08__testmultiplegenomes.RAST.CDS.1962

Selenocompound metabolism
1. ATP:selenide, water phosphotransferase, EC 2.7.9.3
   H2O + ATP + Selenide -> Phosphate + AMP + 2 H+ + Selenophosphate  (cytosol_0)
   Genes: Psychrobacter_sp._S10_bc08__testmultiplegenomes.RAST.CDS.1779

long-chain fatty acid activation
1. acyl coenzyme A ligase, EC 6.2.1.3
   ATP + CoA + ocdca -> PPi + AMP + H+ + strcoa  (cytosol_0)
   Genes: Psychrobacter_sp._S10_bc08__testmultiplegenomes.RAST.CDS.1166 or Psychrobacter_sp._S10_bc08__testmultiplegenomes.RAST.CDS.2473 or Psychrobacter_sp._S10_bc08__testmultiplegenomes.RAST.CDS.2472 or Psychrobacter_sp._S10_bc08__testmultiplegenomes.RAST.CDS.2406 or Psychrobacter_sp._S10_bc08__testmultiplegenomes.RAST.CDS.1164
2. acyl coenzyme A ligase, EC 6.2.1.3
   ATP + CoA + Myristic acid -> PPi + AMP + H+ + Myristoyl-CoA  (cytosol_0)
   Genes: Psychrobacter_sp._S10_bc08__testmultiplegenomes.RAST.CDS.2473 or Psychrobacter_sp._S10_bc08__testmultiplegenomes.RAST.CDS.1166 or Psychrobacter_sp._S10_bc08__testmultiplegenomes.RAST.CDS.2472 or Psychrobacter_sp._S10_bc08__testmultiplegenomes.RAST.CDS.2406 or Psychrobacter_sp._S10_bc08__testmultiplegenomes.RAST.CDS.1164

L-valine degradation I
1. isobutyryl CoA dehydrogenase, EC 1.3.8.-
   FADH2 + Methacrylyl-CoA -> FAD + H+ + Isobutyryl-CoA  (cytosol_0)
   Genes: Psychrobacter_sp._S10_bc08__testmultiplegenomes.RAST.CDS.2077

Styrene degradation
1. AMID5, EC 3.5.1.4
   H2O + Acrylamide -> NH3 + Acrylate  (cytosol_0)
   Genes: Psychrobacter_sp._S10_bc08__testmultiplegenomes.RAST.CDS.1947

superpathway of histidine, purine, and pyrimidine biosynthesis
1. S dihydroorotate quinone oxidoreductase, EC 1.3.3.1, 1.3.5.2
   S-Dihydroorotate + Ubiquinone-8 -> Orotate + Ubiquinol-8  (cytosol_0)
   Genes: Psychrobacter_sp._S10_bc08__testmultiplegenomes.RAST.CDS.2594

9-decynoate biosynthesis
1. acyl-[acyl-carrier-protein] synthetase  (n-C10:0), EC 6.2.1.20
   ATP + Decanoate + ACP -> PPi + AMP + H+ + Decanoyl-ACP  (cytosol_0)
   Genes: Psychrobacter_sp._S10_bc08__testmultiplegenomes.RAST.CDS.145

pyruvate fermentation to ethanol II
1. pyruvate carboxy lyase acetaldehyde forming, EC 4.1.1.1
   Pyruvate + H+ -> CO2 + Acetaldehyde  (cytosol_0)
   Genes: Psychrobacter_sp._S10_bc08__testmultiplegenomes.RAST.CDS.1941

beta-alanine biosynthesis II
1. Propanoate:CoA ligase (AMP-forming), EC 6.2.1.1, 6.2.1.17
   ATP + CoA + Propionate -> PPi + AMP + H+ + Propionyl-CoA  (cytosol_0)
   Genes: Psychrobacter_sp._S10_bc08__testmultiplegenomes.RAST.CDS.2075

aminopropanol phosphate biosynthesis II
1. L-2-amino-3-oxobutanoate decarboxylation (spontaneous)
   H+ + L-2-Amino-acetoacetate -> CO2 + Aminoacetone  (cytosol_0)
   Genes: Psychrobacter_sp._S10_bc08__testmultiplegenomes.RAST.CDS.1044

thiamine diphosphate biosynthesis I (E. coli)
1. thiamin phosphate synthase, EC 2.5.1.3
   2 H+ + 4-Amino-2-methyl-5-diphosphomethylpyrimidine + (2R,5Z)-4-methyl-5-[2-(phosphonatooxy)ethylidene]-2,5-dihydro-1,3-thiazole-2-carboxylate -> CO2 + PPi + Thiamine phosphate  (cytosol_0)
   Genes: Psychrobacter_sp._S10_bc08__testmultiplegenomes.RAST.CDS.1726

thiazole biosynthesis II (aerobic bacteria)
1. thiazole synthase, EC 2.8.1.10
   2 H2O + H+ + (2R,5Z)-4-methyl-5-[2-(phosphonatooxy)ethylidene]-2,5-dihydro-1,3-thiazole-2-carboxylate + C-terminal Gly-Gly residue -> 1-deoxy-D-xylulose5-phosphate + Iminoglycine + C-terminal Gly-NH-CH(2)-C(O)SH residue  (cytosol_0)
   Genes: Psychrobacter_sp._S10_bc08__testmultiplegenomes.RAST.CDS.513

L-lysine degradation VII
1. RXN-8243
   H2O2 + 2-Oxo-6-aminocaproate -> H2O + CO2 + 5-Aminopentanoate  (cytosol_0)
   Genes: unknown gene

cytidylyl molybdenum cofactor biosynthesis
1. molybdenum cofactor cytidylyltransferase, EC 2.7.7.76
   CTP + Mo-molybdopterin <-> PPi + MCD  (cytosol_0)
   Genes: Psychrobacter_sp._S10_bc08__testmultiplegenomes.RAST.CDS.1424

biotin biosynthesis II
1. L-lysine:8-amino-7-oxononanoate aminotransferase, EC 2.6.1.105
   L-Lysine + 8-Amino-7-oxononanoate <-> 7-8-Diaminononanoate + Allysine  (cytosol_0)
   Genes: Psychrobacter_sp._S10_bc08__testmultiplegenomes.RAST.CDS.381

pyruvate fermentation to acetate and lactate I
1. pyruvate:NAD+ 2-oxidoreductase (CoA-acetylating), EC 1.2.1.-, 1.2.1.M10, 1.2.4.1
   NAD + CoA + Pyruvate -> NADH + CO2 + Acetyl-CoA  (cytosol_0)
   Genes: Psychrobacter_sp._S10_bc08__testmultiplegenomes.RAST.CDS.1812 or Psychrobacter_sp._S10_bc08__testmultiplegenomes.RAST.CDS.2651 or Psychrobacter_sp._S10_bc08__testmultiplegenomes.RAST.CDS.2650

arsenic detoxification (yeast)
1. arsenite:proton antiport
   H+ [extracellular_0] + Arsenite [cytosol_0] <-> H+ [cytosol_0] + Arsenite [extracellular_0]
   Genes: Psychrobacter_sp._S10_bc08__testmultiplegenomes.RAST.CDS.1750 or Psychrobacter_sp._S10_bc08__testmultiplegenomes.RAST.CDS.243

methylerythritol phosphate pathway I
1. rxn43581_c0, EC 1.17.7.3
   H2O + 1-Hydroxy-2-methyl-2-butenyl 4-diphosphate + Oxidized-flavodoxins <-> 2 H+ + 2-C-methyl-D-erythritol2-4-cyclodiphosphate + Reduced-flavodoxins  (cytosol_0)
   Genes: Psychrobacter_sp._S10_bc08__testmultiplegenomes.RAST.CDS.12

lipoate biosynthesis and incorporation III (Bacillus)
1. octanoyl:GcvH transferase, EC 2.3.1.181
   Octanoyl-ACP + Gcv-H <-> H+ + ACP + N(6)-octanoyl-L-lysine residue  (cytosol_0)
   Genes: Psychrobacter_sp._S10_bc08__testmultiplegenomes.RAST.CDS.2611

iron reduction and absorption
1. Fe2 plus NAD plus oxidoreductase, EC 1.16.1.7
   H+ + 2 Fe2+ + NAD <-> NADH + 2 fe3  (cytosol_0)
   Genes: unknown gene

Lipid A-core biosynthesis (E. coli K-12)
1. heptosyltransferase I (LPS core synthesis), EC 2.4.-.-
   3 H+ + kdo2-lipid a + ADP-L-glycero-D-manno-heptose -> ADP + heptosyl-kdo2-lipidA  (cytosol_0)
   Genes: unknown gene
2. heptosyltransferase II (LPS core synthesis), EC 2.-.-.-
   ADP-L-glycero-D-manno-heptose + heptosyl-kdo2-lipidA -> heptosyl-heptosyl-kdo2-lipidA + ADP  (cytosol_0)
   Genes: unknown gene